Xylene degradation in an organism or community that the file does not name
Subsystem of 1313.14091 (emmamglass/ProbioticsAndWomensHealth), a genome-scale metabolic model of an organism or community that the file does not name. It holds 3 reactions and 2 genes.
The model file names no subsystems; reactions are grouped by the subsystem or pathway that their identifiers have in BiGG, VMH, KEGG or MetaCyc, so a group may be only a fragment of its pathway.
Identifiers like spv:SPH_0173 are KEGG genes, often of other species, which seem to stand in for this genome's matching genes.

reaction | equation | compartment | EC | gene rule | PMID
rxn03607_c: 4-Methylcatechol:oxygen 2,3-oxidoreductase(decyclizing) | 4-Methylcatechol + O2 => 2-Hydroxy-5-methyl-cis,cis-muconic semialdehyde + H+ | cytosol | 1.13.11.2 | spv:SPH_0173 | -
rxn02861_c: 3-Methylcatechol:oxygen 2,3-oxidoreductase(decyclizing) | 3-Methylcatechol + O2 => 2-Hydroxy-6-oxo-hept-2,4-dienoate + H+ | cytosol | 1.13.11.2 | spv:SPH_0173 | -
rxn03690_c: 2-Hydroxy-5-Methyl-Cis,Cis-Muconate 2-Oxo-5-Methyl-Cis-Muconate Isomerase | 2-Hydroxy-5-methyl-cis,cis-muconate <=> 2-Oxo-5-methyl-cis-muconate | cytosol | 5.3.2.- | spn:SP_1017 | -

Genes: spv:SPH_0173, spn:SP_1017